A KEGG organism pathway
Organism: Methylobacterium nodulans (Prokaryotes > Bacteria > Alphaproteobacteria > Methylobacterium) (part 6 of 10)
Projected from a reference pathway through KEGG orthologs, so not all of it need apply to this organism.

Reaction sequence 89 (genes listed for only part of it)
(2) D-Arabinose 5-phosphate <=> 3-Deoxy-D-manno-octulosonate 8-phosphate. 3-Deoxy-D-manno-octulosonate 8-phosphate + Orthophosphate <=> Phosphoenolpyruvate + D-Arabinose 5-phosphate + H2O (R03254, EC 2.5.1.55). Catalysed by 2-dehydro-3-deoxyphosphooctonate aldolase (KDO 8-P synthase): Mnod_0125.
(3) 3-Deoxy-D-manno-octulosonate 8-phosphate <=> 3-Deoxy-D-manno-octulosonate. Reaction R03350. No gene is listed for this step.
(4) 3-Deoxy-D-manno-octulosonate <=> CMP-3-deoxy-D-manno-octulosonate. CTP + 3-Deoxy-D-manno-octulosonate <=> Diphosphate + CMP-3-deoxy-D-manno-octulosonate (R03351, EC 2.7.7.38). Catalysed by 3-deoxy-manno-octulosonate cytidylyltransferase (CMP-KDO synthetase): Mnod_0512.

Reaction sequence 90 (genes listed for only part of it)
(1) Pyruvate <=> (R)-2-Methylmalate. Reaction R07399. No gene is listed for this step.
(2) (R)-2-Methylmalate <=> 2-Methylmaleate. (R)-2-Methylmalate <=> 2-Methylmaleate + H2O (R03896, EC 4.2.1.35). Catalysed by 3-isopropylmalate/(R)-2-methylmalate dehydratase large subunit: Mnod_1416, Mnod_2261, Mnod_3061; 3-isopropylmalate/(R)-2-methylmalate dehydratase small subunit: Mnod_0041, Mnod_2260, Mnod_3062.
(3) 2-Methylmaleate <=> D-erythro-3-Methylmalate. 2-Methylmaleate + H2O <=> D-erythro-3-Methylmalate (R03898, EC 4.2.1.35). Catalysed by 3-isopropylmalate/(R)-2-methylmalate dehydratase large subunit: Mnod_1416, Mnod_2261, Mnod_3061; 3-isopropylmalate/(R)-2-methylmalate dehydratase small subunit: Mnod_0041, Mnod_2260, Mnod_3062.
(4) D-erythro-3-Methylmalate <=> 2-Oxobutanoate. 2-Oxobutanoate + CO2 + NADH + H+ <=> D-erythro-3-Methylmalate + NAD+ (R00994, EC 1.1.1.85). Catalysed by 3-isopropylmalate dehydrogenase: Mnod_2259, Mnod_7390.

Reaction sequence 91 (genes listed for only part of it)
(1) Nicotinate <=> 6-Hydroxynicotinate. Nicotinate + H2O + 2 Ferricytochrome <=> 6-Hydroxynicotinate + 2 Ferrocytochrome + 2 H+ (R09473, EC 1.17.2.1). Catalysed by nicotinate dehydrogenase subunit A: Mnod_8450; nicotinate dehydrogenase subunit B: Mnod_8451.
(2) 6-Hydroxynicotinate <=> 2,5-Dihydroxypyridine. Reaction R08764. No gene is listed for this step.
(3) 2,5-Dihydroxypyridine <=> N-Formylmaleamic acid. Reaction R09125. No gene is listed for this step.
(4) N-Formylmaleamic acid <=> Maleamate. Reaction R09126. No gene is listed for this step.
(5) Maleamate <=> Maleic acid. Maleic acid + Ammonia <=> Maleamate + H2O (R03540, EC 3.5.1.107). Catalysed by maleamate amidohydrolase: Mnod_7953.
(6) Maleic acid <=> Fumarate (R01087, EC 5.2.1.1). Catalysed by maleate isomerase: Mnod_0887, Mnod_7935.

Reaction sequence 92 (genes listed for only part of it)
(1) 5-(2-Hydroxyethyl)-4-methylthiazole <=> 4-Methyl-5-(2-phosphooxyethyl)thiazole. Reaction R04448. No gene is listed for this step.
(2) New starting compound: 4-Amino-5-hydroxymethyl-2-methylpyrimidine <=> 4-Amino-2-methyl-5-(phosphooxymethyl)pyrimidine. ATP + 4-Amino-5-hydroxymethyl-2-methylpyrimidine <=> ADP + 4-Amino-2-methyl-5-(phosphooxymethyl)pyrimidine (R03471, EC 2.7.1.49). Catalysed by hydroxymethylpyrimidine/phosphomethylpyrimidine kinase: Mnod_4968.
(3) 4-Amino-2-methyl-5-(phosphooxymethyl)pyrimidine <=> 4-Amino-5-hydroxymethyl-2-methylpyrimidine diphosphate. Reaction R04509 (Mnod_4968), as in step 7 of reaction sequence 78.
(4) 4-Amino-5-hydroxymethyl-2-methylpyrimidine diphosphate + 4-Methyl-5-(2-phosphooxyethyl)thiazole <=> Thiamin monophosphate. 4-Amino-5-hydroxymethyl-2-methylpyrimidine diphosphate + 4-Methyl-5-(2-phosphooxyethyl)thiazole <=> Diphosphate + Thiamin monophosphate (R03223, EC 2.5.1.3). Catalysed by thiamine-phosphate pyrophosphorylase: Mnod_4969, Mnod_7282, Mnod_7515.

Reaction sequence 93 (genes listed for only part of it)
(1) D-Glucose 1-phosphate <=> CDP-glucose. CTP + D-Glucose 1-phosphate <=> Diphosphate + CDP-glucose (R00956, EC 2.7.7.33). Catalysed by glucose-1-phosphate cytidylyltransferase: Mnod_3175.
(2) CDP-glucose <=> CDP-4-dehydro-6-deoxy-D-glucose. CDP-glucose <=> CDP-4-dehydro-6-deoxy-D-glucose + H2O (R02426, EC 4.2.1.45). Catalysed by CDP-glucose 4,6-dehydratase: Mnod_3176.
(3) CDP-4-dehydro-6-deoxy-D-glucose <=> CDP-4-dehydro-3,6-dideoxy-D-glucose. Reaction R03391 or R03392. No gene is listed for this step.
(4) CDP-4-dehydro-3,6-dideoxy-D-glucose <=> CDP-3,6-dideoxy-D-glucose. Reaction R04265. No gene is listed for this step.
(5) CDP-3,6-dideoxy-D-glucose <=> CDP-3,6-dideoxy-D-mannose (R04266, EC 5.1.3.10). Catalysed by CDP-paratose 2-epimerase: Mnod_0433.

Reaction sequence 94 (genes listed for only part of it)
(1) S,S-Dimethyl-beta-propiothetin <=> 3-(Methylthio)propanoate. Reaction R10333. No gene is listed for this step.
(2) 3-(Methylthio)propanoate <=> 3-(Methylthio)propanoyl-CoA. ATP + 3-(Methylthio)propanoate + CoA <=> AMP + Diphosphate + 3-(Methylthio)propanoyl-CoA (R10820, EC 6.2.1.44). Catalysed by 3-(methylthio)propionyl---CoA ligase: Mnod_2080, Mnod_4392.
(3) 3-(Methylthio)propanoyl-CoA <=> 3-(Methylthio)acryloyl-CoA. 3-(Methylthio)propanoyl-CoA + Acceptor <=> 3-(Methylthio)acryloyl-CoA + Reduced acceptor (R11130, EC 1.3.99.41). Catalysed by 3-(methylsulfanyl)propanoyl-CoA dehydrogenase: Mnod_2841, Mnod_5238.
(4) 3-(Methylthio)acryloyl-CoA <=> Methanethiol + Acetaldehyde. 3-(Methylthio)acryloyl-CoA + 2 H2O <=> Acetaldehyde + Methanethiol + CoA + CO2 (R10936, EC 4.2.1.155). Catalysed by (methylthio)acryloyl-CoA hydratase: Mnod_6456.

Reaction sequence 95 (genes listed for only part of it)
(1) 1,6-Anhydro-N-acetyl-beta-muramate <=> N-Acetylmuramic acid 6-phosphate. ATP + 1,6-Anhydro-N-acetyl-beta-muramate + H2O <=> ADP + N-Acetylmuramic acid 6-phosphate (R12755, EC 2.7.1.170). Catalysed by anhydro-N-acetylmuramic acid kinase: Mnod_1871.
(2) N-Acetylmuramic acid 6-phosphate <=> N-Acetylmuramate. Reaction R11785. No gene is listed for this step.
(3) N-Acetylmuramate <=> N-Acetylmuramic acid alpha-1-phosphate. N-Acetylmuramate + ATP <=> N-Acetylmuramic acid alpha-1-phosphate + ADP (R11024, EC 2.7.1.221). Catalysed by N-acetylmuramate 1-kinase: Mnod_1606.
(4) N-Acetylmuramic acid alpha-1-phosphate <=> UDP-N-acetylmuramate. N-Acetylmuramic acid alpha-1-phosphate + UTP <=> UDP-N-acetylmuramate + Diphosphate (R11025, EC 2.7.7.99). Catalysed by N-acetyl-alpha-D-muramate 1-phosphate uridylyltransferase: Mnod_1607.

Reaction sequence 96 (genes listed for only part of it)
(1) Dimethylallyl diphosphate + Isopentenyl diphosphate <=> Geranyl diphosphate. Dimethylallyl diphosphate + Isopentenyl diphosphate <=> Diphosphate + Geranyl diphosphate (R01658, EC 2.5.1.1). Catalysed by farnesyl diphosphate synthase: Mnod_7389.
(2) Geranyl diphosphate + Isopentenyl diphosphate <=> trans,trans-Farnesyl diphosphate. Geranyl diphosphate + Isopentenyl diphosphate <=> Diphosphate + trans,trans-Farnesyl diphosphate (R02003, EC 2.5.1.10). Catalysed by farnesyl diphosphate synthase: Mnod_7389.
(3) trans,trans-Farnesyl diphosphate + Isopentenyl diphosphate <=> Geranylgeranyl diphosphate. Reaction R02061. No gene is listed for this step.

Reaction sequence 97
(1) Starch <=> D-Glucose 1-phosphate. Starch + Orthophosphate <=> Amylose + D-Glucose 1-phosphate (R02111, EC 2.4.1.1). Catalysed by glycogen phosphorylase: Mnod_5267; 4-alpha-glucanotransferase: Mnod_7548.
(2) D-Glucose 1-phosphate <=> D-Glucose 6-phosphate (R08639, EC 5.4.2.2). Catalysed by phosphoglucomutase: Mnod_2089; phosphomannomutase / phosphoglucomutase: Mnod_1184.

Reaction sequence 98 (genes listed for only part of it)
(1) UDP-N-acetyl-alpha-D-glucosamine <=> UDP-2-acetamido-2,6-dideoxy-beta-L-arabino-hexos-4-ulose. UDP-N-acetyl-alpha-D-glucosamine <=> UDP-2-acetamido-2,6-dideoxy-beta-L-arabino-hexos-4-ulose + H2O (R09697, EC 4.2.1.115). Catalysed by UDP-N-acetylglucosamine 4,6-dehydratase: Mnod_4310.
(2) UDP-2-acetamido-2,6-dideoxy-beta-L-arabino-hexos-4-ulose <=> UDP-2-acetamido-2,6-dideoxy-beta-L-lyxo-4-hexulose. Reaction R12553. No gene is listed for this step.
(3) UDP-2-acetamido-2,6-dideoxy-beta-L-lyxo-4-hexulose <=> UDP-2-acetamido-2,6-dideoxy-beta-L-talose. Reaction R12552. No gene is listed for this step.
(4) UDP-2-acetamido-2,6-dideoxy-beta-L-talose <=> UDP-N-acetyl-beta-L-fucosamine (R10676, EC 5.1.3.28). Catalysed by UDP-N-acetyl-L-fucosamine synthase: Mnod_4309.

Further reactions
  Catechol <=> 2-Hydroxymuconate semialdehyde. Catechol + Oxygen <=> 2-Hydroxymuconate semialdehyde (R00816, EC 1.13.11.2). Catalysed by catechol 2,3-dioxygenase: Mnod_5141.
  2-Hydroxymuconate <=> gamma-Oxalocrotonate (R03966, EC 5.3.2.6). Catalysed by 4-oxalocrotonate tautomerase: Mnod_0818, Mnod_4689, Mnod_6731.
  2-Hydroxy-2,4-pentadienoate <=> 4-Hydroxy-2-oxopentanoate. 2-Hydroxy-2,4-pentadienoate + H2O <=> 4-Hydroxy-2-oxopentanoate (R02601, EC 4.2.1.80). Catalysed by 2-keto-4-pentenoate hydratase: Mnod_0105, Mnod_0200.
  4-Methylcatechol <=> 2-Hydroxy-5-methyl-cis,cis-muconic semialdehyde. 4-Methylcatechol + Oxygen <=> 2-Hydroxy-5-methyl-cis,cis-muconic semialdehyde (R05295, EC 1.13.11.2). Catalysed by catechol 2,3-dioxygenase: Mnod_5141.
  2-Hydroxy-5-methyl-cis,cis-muconate <=> 2-Oxo-5-methyl-cis-muconate (R05389, EC 5.3.2.6). Catalysed by 4-oxalocrotonate tautomerase: Mnod_0818, Mnod_4689, Mnod_6731.
  3-Oxo-OPC8-CoA <=> OPC6-CoA. OPC6-CoA + Acetyl-CoA <=> CoA + 3-Oxo-OPC8-CoA (R07891, EC 2.3.1.16). Catalysed by acetyl-CoA acyltransferase: Mnod_5443.
  3-Oxo-OPC6-CoA <=> OPC4-CoA. OPC4-CoA + Acetyl-CoA <=> CoA + 3-Oxo-OPC6-CoA (R07895, EC 2.3.1.16). Catalysed by acetyl-CoA acyltransferase: Mnod_5443.
  3-Oxo-OPC4-CoA <=> (+)-7-Isojasmonic acid CoA. (+)-7-Isojasmonic acid CoA + Acetyl-CoA <=> CoA + 3-Oxo-OPC4-CoA (R07899, EC 2.3.1.16). Catalysed by acetyl-CoA acyltransferase: Mnod_5443.
  2-Oxoglutarate <=> L-Glutamate. L-Glutamate + NADP+ + H2O <=> 2-Oxoglutarate + Ammonia + NADPH + H+ (R00248, EC 1.4.1.13, 1.4.1.3). Catalysed by glutamate dehydrogenase (NAD(P)+): Mnod_0895; glutamate synthase (NADPH) large chain: Mnod_1170; glutamate synthase (NADPH) small chain: Mnod_1172.
  5'-Methylthioadenosine <=> S-Methyl-5-thio-D-ribose 1-phosphate. 5'-Methylthioadenosine + Orthophosphate <=> Adenine + S-Methyl-5-thio-D-ribose 1-phosphate (R01402, EC 2.4.2.28). Catalysed by 5'-methylthioadenosine phosphorylase: Mnod_7534; purine-nucleoside/S-methyl-5'-thioadenosine phosphorylase / adenosine deaminase: Mnod_5255.
  S-Methyl-5-thio-D-ribose 1-phosphate <=> S-Methyl-5-thio-D-ribulose 1-phosphate (R04420, EC 5.3.1.23). Catalysed by methylthioribose-1-phosphate isomerase: Mnod_6703.
  Geranylgeranyl diphosphate <=> Prephytoene diphosphate. 2 Geranylgeranyl diphosphate <=> Diphosphate + Prephytoene diphosphate (R02065, EC 2.5.1.32). Catalysed by 15-cis-phytoene synthase: Mnod_2191.
  Prephytoene diphosphate <=> 15-cis-Phytoene. Prephytoene diphosphate <=> Diphosphate + 15-cis-Phytoene (R04218, EC 2.5.1.32). Catalysed by 15-cis-phytoene synthase: Mnod_2191.
  trans-Anhydromevalonate 5-phosphate <=> Isopentenyl phosphate. trans-Anhydromevalonate 5-phosphate <=> Isopentenyl phosphate + CO2 (R12895, EC 4.1.1.126). Catalysed by flavin prenyltransferase: Mnod_3303.
  Phosphoenolpyruvate <=> Pyruvate. ATP + Pyruvate <=> ADP + Phosphoenolpyruvate (R00200, EC 2.7.1.40). Catalysed by pyruvate kinase: Mnod_0655, Mnod_1446, Mnod_2104, Mnod_3090, Mnod_5962.
  (5S,6S)-6-Amino-5-hydroxycyclohexa-1,3-diene-1-carboxylate <=> (1R,6S)-6-Amino-5-oxocyclohex-2-ene-1-carboxylate (R09707, EC 5.3.3.17). Catalysed by trans-2,3-dihydro-3-hydroxyanthranilate isomerase: Mnod_0956.
  5-Methylphenazine-1-carboxylate <=> Pyocyanine. 5-Methylphenazine-1-carboxylate + NADH + Oxygen <=> Pyocyanine + NAD+ + CO2 + H2O (R11346, EC 1.14.13.218). Catalysed by 5-methylphenazine-1-carboxylate 1-monooxygenase: Mnod_1206.
  5-Oxopentanoate <=> Glutarate. 5-Oxopentanoate + NAD+ + H2O <=> Glutarate + NADH + H+ (R02401, EC 1.2.1.20). Catalysed by succinate-semialdehyde dehydrogenase / glutarate-semialdehyde dehydrogenase: Mnod_0746, Mnod_3732, Mnod_3956, Mnod_3971, Mnod_4681, Mnod_8306.
  Glutarate <=> Glutaryl-CoA. Glutarate + Succinyl-CoA <=> Glutaryl-CoA + Succinate (R13035, EC 2.8.3.-). Catalysed by glutaryl-CoA transferase: Mnod_1263.
  Glutaryl-CoA <=> Crotonoyl-CoA. Glutaryl-CoA + Electron-transferring flavoprotein <=> Crotonoyl-CoA + Reduced electron-transferring flavoprotein + CO2 (R02488, EC 1.3.8.6). Catalysed by glutaryl-CoA dehydrogenase: Mnod_1268.
  L-Pipecolate <=> (S)-2,3,4,5-Tetrahydropyridine-2-carboxylate. (S)-2,3,4,5-Tetrahydropyridine-2-carboxylate <=> L-Pipecolate (R08414). Catalysed by L-pipecolate oxidase: Mnod_3730.
  L-2-Aminoadipate 6-semialdehyde <=> L-2-Aminoadipate (R13037). Catalysed by L-aminoadipate-semialdehyde dehydrogenase: Mnod_0239, Mnod_8483.
  2-Oxoadipate <=> (R)-2-Hydroxyglutarate. 2-Oxoadipate + Oxygen <=> (R)-2-Hydroxyglutarate + CO2 (R13011, EC 1.13.11.93). Catalysed by 2-oxoadipate dioxygenase/decarboxylase: Mnod_8485.
  (R)-2-Hydroxyglutarate <=> 2-Oxoglutarate (R13036, EC 1.1.-.-). Catalysed by (R)-2-hydroxyglutarate dehydrogenase: Mnod_8323, Mnod_8623.
  D-Ribulose 1-phosphate <=> Glycerone phosphate. D-Ribulose 1-phosphate <=> Glycerone phosphate + Glycolaldehyde (R12696, EC 4.1.2.17). Catalysed by L-fuculose-phosphate aldolase: Mnod_4810.
  Demethylmenaquinol <=> Menaquinol. Demethylmenaquinol + S-Adenosyl-L-methionine <=> Menaquinol + S-Adenosyl-L-homocysteine (R09736, EC 2.1.1.163). Catalysed by demethylmenaquinone methyltransferase / 2-methoxy-6-polyprenyl-1,4-benzoquinol methylase: Mnod_7055.
  trans-Cinnamate <=> cis-3-(3-Carboxyethenyl)-3,5-cyclohexadiene-1,2-diol. trans-Cinnamate + Oxygen + NADH + H+ <=> cis-3-(3-Carboxyethenyl)-3,5-cyclohexadiene-1,2-diol + NAD+ (R06783, EC 1.14.12.19). Catalysed by 3-phenylpropionate/trans-cinnamate dioxygenase ferredoxin reductase component: Mnod_0328, Mnod_8460.
  trans-3-Hydroxycinnamate <=> trans-2,3-Dihydroxycinnamate. trans-3-Hydroxycinnamate + Oxygen + NADH + H+ <=> trans-2,3-Dihydroxycinnamate + H2O + NAD+ (R06787, EC 1.14.13.127). Catalysed by 3-(3-hydroxy-phenyl)propionate hydroxylase: Mnod_1196.
  Coproporphyrin III <=> Fe-coproporphyrin III. Fe-coproporphyrin III + 2 H+ <=> Coproporphyrin III + Fe2+ (R11329, EC 4.99.1.9). Catalysed by protoporphyrin/coproporphyrin ferrochelatase: Mnod_4648.
  L-Formylkynurenine <=> L-Kynurenine. L-Formylkynurenine + H2O <=> Formate + L-Kynurenine (R01959, EC 3.5.1.9). Catalysed by arylformamidase: Mnod_1199, Mnod_1738.
  (Z)-But-2-ene-1,2,3-tricarboxylate <=> (2S,3R)-3-Hydroxybutane-1,2,3-tricarboxylate. (2S,3R)-3-Hydroxybutane-1,2,3-tricarboxylate <=> (Z)-But-2-ene-1,2,3-tricarboxylate + H2O (R04425, EC 4.2.1.99). Catalysed by aconitate hydratase A / 2-methylisocitrate dehydratase: Mnod_0174, Mnod_2774.
  GDP-mannose <=> GDP-L-galactose (R00889, EC 5.1.3.18). Catalysed by GDP-D-mannose 3', 5'-epimerase: Mnod_5604.
  Oxaloacetate <=> L-Aspartate. L-Aspartate + 2-Oxoglutarate <=> Oxaloacetate + L-Glutamate (R00355, EC 2.6.1.1). Catalysed by aspartate aminotransferase: Mnod_0890, Mnod_1959, Mnod_8484.
  CO2 <=> Formylmethanofuran. Formylmethanofuran + 2 Oxidized ferredoxin + H2O <=> Methanofuran + 2 Reduced ferredoxin + CO2 + 2 H+ (R03015, EC 1.2.7.12). Catalysed by formylmethanofuran dehydrogenase subunit A: Mnod_5999; formylmethanofuran dehydrogenase subunit B: Mnod_6000; formylmethanofuran dehydrogenase subunit C: Mnod_5997.
  Formylmethanofuran <=> 5-Formyl-5,6,7,8-tetrahydromethanopterin. Formylmethanofuran + 5,6,7,8-Tetrahydromethanopterin <=> Methanofuran + 5-Formyl-5,6,7,8-tetrahydromethanopterin (R03390, EC 2.3.1.101). Catalysed by formylmethanofuran--tetrahydromethanopterin N-formyltransferase: Mnod_5998.
  5-Formyl-5,6,7,8-tetrahydromethanopterin <=> 5,10-Methenyltetrahydromethanopterin. 5,10-Methenyltetrahydromethanopterin + H2O <=> 5-Formyl-5,6,7,8-tetrahydromethanopterin + H+ (R03464, EC 3.5.4.27). Catalysed by methenyltetrahydromethanopterin cyclohydrolase: Mnod_6004.
  Glycine <=> 5-Aminolevulinate. Succinyl-CoA + Glycine <=> 5-Aminolevulinate + CoA + CO2 (R00830, EC 2.3.1.37). Catalysed by 5-aminolevulinate synthase: Mnod_2107, Mnod_4932.
  Sirohydrochlorin <=> Siroheme. Siroheme + 2 H+ <=> Fe2+ + Sirohydrochlorin (R02864, EC 4.99.1.4). Catalysed by uroporphyrin-III C-methyltransferase / precorrin-2 dehydrogenase / sirohydrochlorin ferrochelatase: Mnod_2864.
  N-Acetyl-L-citrulline <=> L-Citrulline. N-Acetyl-L-citrulline + H2O <=> Acetate + L-Citrulline (R09107, EC 3.5.1.16). Catalysed by acetylornithine deacetylase: Mnod_2875, Mnod_3650, Mnod_7452.
  Anthraniloyl-CoA <=> 2-Methylquinolin-4-ol. Anthraniloyl-CoA + 2 Malonyl-CoA <=> 2-Methylquinolin-4-ol + 3 CO2 + 3 CoA (R12049, EC 2.3.1.-). Catalysed by acyl carrier protein: Mnod_1634, Mnod_2747, Mnod_2785.
  Indoleglycerol phosphate <=> Indole. Indoleglycerol phosphate <=> Indole + D-Glyceraldehyde 3-phosphate (R02340, EC 4.2.1.20). Catalysed by tryptophan synthase alpha chain: Mnod_1621; tryptophan synthase beta chain: Mnod_2204.
  Nitrogen <=> Ammonia. 16 ATP + Nitrogen + 8 Reduced ferredoxin + 8 H+ + 16 H2O <=> 16 Orthophosphate + 16 ADP + 8 Oxidized ferredoxin + 2 Ammonia + Hydrogen (R05185, EC 1.18.6.1). Catalysed by nitrogenase molybdenum-iron protein alpha chain: Mnod_3995; nitrogenase iron protein NifH: Mnod_3996; nitrogenase molybdenum-iron protein beta chain: Mnod_3994.
  Acetate <=> Acetyl-CoA. ATP + Acetate + CoA <=> AMP + Diphosphate + Acetyl-CoA (R00235, EC 6.2.1.1). Catalysed by acetyl-CoA synthetase: Mnod_1158, Mnod_3983, Mnod_4783, Mnod_5208.
  L-Gulonate <=> L-Gulono-1,4-lactone. L-Gulono-1,4-lactone + H2O <=> L-Gulonate (R02933, EC 3.1.1.17). Catalysed by gluconolactonase: Mnod_2253, Mnod_8319.
  5,10-Methylenetetrahydrofolate <=> 5-Methyltetrahydrofolate. 5-Methyltetrahydrofolate + NAD+ <=> 5,10-Methylenetetrahydrofolate + NADH + H+ (R07168, EC 1.5.1.54). Catalysed by methylenetetrahydrofolate reductase (NADH): Mnod_4919.
  L-Tryptophan <=> Tryptamine. L-Tryptophan <=> Tryptamine + CO2 (R00685, EC 4.1.1.105, 4.1.1.28). Catalysed by aromatic-L-amino-acid/L-tryptophan decarboxylase: Mnod_1238.
  2-trans,6-trans-Farnesal <=> Farnesoic acid. 2-trans,6-trans-Farnesal + NAD+ + H2O <=> Farnesoic acid + NADH + H+ (R08146, EC 1.2.1.3). Catalysed by aldehyde dehydrogenase (NAD+): Mnod_2908, Mnod_5499.
  (S)-Malate <=> Glyoxylate. (S)-Malate + CoA <=> Acetyl-CoA + H2O + Glyoxylate (R00472, EC 2.3.3.9). Catalysed by malate synthase: Mnod_0188.
  E-Phenylitaconyl-CoA <=> (2S)-[(R)-Hydroxy(phenyl)methyl]succinyl-CoA. E-Phenylitaconyl-CoA + H2O <=> (2S)-[(R)-Hydroxy(phenyl)methyl]succinyl-CoA (R05599, EC 4.2.1.180). Catalysed by (E)-benzylidenesuccinyl-CoA hydratase: Mnod_3481.
  Naphthalene <=> cis-1,2-Dihydronaphthalene-1,2-diol. Naphthalene + Oxygen + NADH + H+ <=> cis-1,2-Dihydronaphthalene-1,2-diol + NAD+ (R02968, EC 1.14.12.12). Catalysed by naphthalene 1,2-dioxygenase ferredoxin reductase component: Mnod_0136.
  L-Threonine <=> 2-Oxobutanoate. L-Threonine <=> 2-Oxobutanoate + Ammonia (R00996, EC 4.3.1.19). Catalysed by threonine dehydratase: Mnod_5252, Mnod_7574.
  7,8-Dihydroneopterin 3'-triphosphate <=> 6-Pyruvoyltetrahydropterin. 7,8-Dihydroneopterin 3'-triphosphate <=> 6-Pyruvoyltetrahydropterin + Triphosphate (R04286, EC 4.2.3.12). Catalysed by 6-pyruvoyltetrahydropterin/6-carboxytetrahydropterin synthase: Mnod_6262, Mnod_6746.
  Ammonia <=> L-Glutamine. ATP + L-Glutamate + Ammonia <=> ADP + Orthophosphate + L-Glutamine (R00253, EC 6.3.1.2). Catalysed by glutamine synthetase: Mnod_3383, Mnod_4507, Mnod_7410, Mnod_8463.
  (2R)-3-Sulfolactate <=> 3-Sulfopyruvate. (2R)-3-Sulfolactate + NAD+ <=> 3-Sulfopyruvate + NADH + H+ (R07136, EC 1.1.1.37). Catalysed by malate dehydrogenase: Mnod_1123.
  Propanoyl-CoA <=> Propenoyl-CoA. Electron-transferring flavoprotein + Propanoyl-CoA <=> Reduced electron-transferring flavoprotein + Propenoyl-CoA (R04432, EC 1.3.8.1). Catalysed by butyryl-CoA dehydrogenase: Mnod_3635.
  3-Oxopropanoate <=> Acetyl-CoA. 3-Oxopropanoate + CoA + NAD+ <=> Acetyl-CoA + CO2 + NADH + H+ (R00705, EC 1.2.1.18, 1.2.1.27). Catalysed by malonate-semialdehyde dehydrogenase (acetylating) / methylmalonate-semialdehyde dehydrogenase: Mnod_2175, Mnod_2521.
  3-Oxopropanoate <=> Acetyl-CoA. 3-Oxopropanoate + CoA + NADP+ <=> Acetyl-CoA + CO2 + NADPH + H+ (R00706, EC 1.2.1.18). Catalysed by malonate-semialdehyde dehydrogenase (acetylating) / methylmalonate-semialdehyde dehydrogenase: Mnod_2175, Mnod_2521.
  O-Phospho-L-homoserine <=> L-Threonine. O-Phospho-L-homoserine + H2O <=> L-Threonine + Orthophosphate (R01466, EC 4.2.3.1). Catalysed by threonine synthase: Mnod_0268, Mnod_3128.
  3-Aminopropanal <=> beta-Alanine. 3-Aminopropanal + NAD+ + H2O <=> beta-Alanine + NADH + H+ (R00904, EC 1.2.1.3). Catalysed by aldehyde dehydrogenase (NAD+): Mnod_2908, Mnod_5499.
  8-Amino-7-(carboxyamino)nonanoate <=> Dethiobiotin. 8-Amino-7-(carboxyamino)nonanoate + ATP <=> Dethiobiotin + ADP + Orthophosphate (R12934, EC 6.3.3.3). Catalysed by dethiobiotin synthetase: Mnod_6356.
  L-Histidine <=> Hercynine. L-Histidine + 3 S-Adenosyl-L-methionine + H+ <=> Hercynine + 3 S-Adenosyl-L-homocysteine (R01169, EC 2.1.1.44). Catalysed by L-histidine Nalpha-methyltransferase: Mnod_0355.
  UDP-N-acetyl-alpha-D-glucosamine <=> UDP-N-acetyl-2-amino-2-deoxy-D-glucuronate. UDP-N-acetyl-alpha-D-glucosamine + 2 NAD+ + H2O <=> UDP-N-acetyl-2-amino-2-deoxy-D-glucuronate + 2 NADH + 2 H+ (R00421, EC 1.1.1.136). Catalysed by UDP-N-acetyl-D-glucosamine dehydrogenase: Mnod_6764.
  GlcNAc-pyrophosphoryldecaprenol + dTDP-L-rhamnose <=> Rhamnosyl-N-acetyl-glucosaminyl-decaprenyl diphosphate. dTDP-L-rhamnose + GlcNAc-pyrophosphoryldecaprenol <=> dTDP + Rhamnosyl-N-acetyl-glucosaminyl-decaprenyl diphosphate (R12077, EC 2.4.1.289). Catalysed by N-acetylglucosaminyl-diphospho-decaprenol L-rhamnosyltransferase: Mnod_5891.
  1D-myo-Inositol 3-phosphate <=> myo-Inositol. 1D-myo-Inositol 3-phosphate + H2O <=> myo-Inositol + Orthophosphate (R01187, EC 3.1.3.25). Catalysed by myo-inositol-1(or 4)-monophosphatase: Mnod_0361, Mnod_2060, Mnod_4828, Mnod_7280.
  gamma-L-Glutamylputrescine <=> gamma-Glutamyl-gamma-aminobutyraldehyde. gamma-L-Glutamylputrescine + H2O + Oxygen <=> gamma-Glutamyl-gamma-aminobutyraldehyde + Ammonia + Hydrogen peroxide (R07415, EC 1.4.3.-). Catalysed by gamma-glutamylputrescine oxidase: Mnod_3646.
  5-Hydroxy-L-tryptophan <=> Serotonin. 5-Hydroxy-L-tryptophan <=> Serotonin + CO2 (R02701, EC 4.1.1.28). Catalysed by aromatic-L-amino-acid/L-tryptophan decarboxylase: Mnod_1238.
  3,4-Dihydroxy-L-phenylalanine <=> Dopamine. 3,4-Dihydroxy-L-phenylalanine <=> Dopamine + CO2 (R02080, EC 4.1.1.28). Catalysed by aromatic-L-amino-acid/L-tryptophan decarboxylase: Mnod_1238.
  L-Arginine <=> Guanidinoacetate. L-Arginine + Glycine <=> L-Ornithine + Guanidinoacetate (R00565, EC 2.1.4.1). Catalysed by glycine amidinotransferase: Mnod_7150.
  UDP-alpha-D-galactose <=> UDP-glucose. UDP-glucose <=> UDP-alpha-D-galactose (R00291, EC 5.1.3.2). Catalysed by UDP-glucose 4-epimerase: Mnod_1175, Mnod_5600, Mnod_8560.
  1-Acyl-sn-glycerol 3-phosphate <=> Phosphatidate. Phosphatidate + CoA <=> 1-Acyl-sn-glycerol 3-phosphate + Acyl-CoA (R02241, EC 2.3.1.51). Catalysed by 1-acyl-sn-glycerol-3-phosphate acyltransferase: Mnod_1297.
  2,5-Dioxopentanoate <=> 2-Oxoglutarate. 2,5-Dioxopentanoate + NADP+ + H2O <=> 2-Oxoglutarate + NADPH + H+ (R00264, EC 1.2.1.3). Catalysed by aldehyde dehydrogenase (NAD+): Mnod_2908, Mnod_5499.
  (S)-1-Pyrroline-5-carboxylate <=> L-Proline. L-Proline + NAD+ <=> (S)-1-Pyrroline-5-carboxylate + NADH + H+ (R01248, EC 1.5.1.2). Catalysed by pyrroline-5-carboxylate reductase: Mnod_1362, Mnod_7890.
  Prephenate <=> Phenylpyruvate. Prephenate <=> Phenylpyruvate + H2O + CO2 (R01373, EC 4.2.1.51, 4.2.1.91). Catalysed by cyclohexadienyl dehydratase: Mnod_4388; prephenate dehydratase: Mnod_0511.
  Phenylpyruvate <=> L-Phenylalanine. L-Phenylalanine + 2-Oxoglutarate <=> Phenylpyruvate + L-Glutamate (R00694, EC 2.6.1.1, 2.6.1.9). Catalysed by aspartate aminotransferase: Mnod_0890, Mnod_1959, Mnod_8484; histidinol-phosphate aminotransferase: Mnod_5817.
  Prephenate <=> 3-(4-Hydroxyphenyl)pyruvate. Prephenate + NAD+ <=> 3-(4-Hydroxyphenyl)pyruvate + CO2 + NADH + H+ (R01728, EC 1.3.1.12). Catalysed by cyclohexadieny/prephenate dehydrogenase: Mnod_5818.
  L-Arogenate <=> L-Tyrosine. L-Arogenate + NAD+ <=> L-Tyrosine + CO2 + NADH + H+ (R00732, EC 1.3.1.43). Catalysed by cyclohexadieny/prephenate dehydrogenase: Mnod_5818.
  Toluene <=> Benzyl alcohol. Benzyl alcohol + 2 Oxidized ferredoxin + H2O <=> Toluene + Oxygen + 2 Reduced ferredoxin + 2 H+ (R02550, EC 1.14.15.26, 1.14.13.-). Catalysed by toluene monooxygenase electron transfer component: Mnod_2710, Mnod_8367.
  L-Arogenate <=> L-Phenylalanine. L-Arogenate <=> L-Phenylalanine + H2O + CO2 (R00691, EC 4.2.1.51, 4.2.1.91). Catalysed by cyclohexadienyl dehydratase: Mnod_4388; prephenate dehydratase: Mnod_0511.
  UDP-glucuronate <=> UDP-D-xylose. UDP-glucuronate <=> UDP-D-xylose + CO2 (R01384, EC 4.1.1.35). Catalysed by UDP-glucuronate decarboxylase: Mnod_0439, Mnod_3186, Mnod_5610.
  N-Acylsphingosine <=> Glucosylceramide. UDP-glucose + N-Acylsphingosine <=> UDP + Glucosylceramide (R01497, EC 2.4.1.80). Catalysed by ceramide glucosyltransferase: Mnod_7153, Mnod_7359.
  Nitrate <=> Nitrite. Nitrate + Hydroquinone <=> Nitrite + Quinone + H2O (R09497, EC 1.7.5.1). Catalysed by nitrate reductase / nitrite oxidoreductase, alpha subunit: Mnod_2128; nitrate reductase / nitrite oxidoreductase, beta subunit: Mnod_2127; nitrate reductase gamma subunit: Mnod_2125.
  Methanol <=> Formaldehyde. Methanol + 2 Ferricytochrome cL <=> Formaldehyde + 2 Ferrocytochrome cL + 2 H+ (R01146, EC 1.1.2.10, 1.1.2.7). Catalysed by methanol dehydrogenase (cytochrome c) subunit 1: Mnod_8040; methanol dehydrogenase (cytochrome c) subunit 2: Mnod_8037; lanthanide-dependent methanol dehydrogenase: Mnod_0421, Mnod_2344, Mnod_5977.
  GDP-4-dehydro-6-deoxy-D-mannose <=> GDP-L-fucose. GDP-L-fucose + NADP+ <=> GDP-4-dehydro-6-deoxy-D-mannose + NADPH + H+ (R05692, EC 1.1.1.271). Catalysed by GDP-L-fucose synthase: Mnod_6328.
  UDP-N-acetyl-alpha-D-glucosamine <=> UDP-N-acetyl-D-mannosamine (R00420, EC 5.1.3.14). Catalysed by UDP-N-acetylglucosamine 2-epimerase (non-hydrolysing): Mnod_2549, Mnod_4309.
  Hexadecanoic acid <=> Palmitoyl-CoA. ATP + Hexadecanoic acid + CoA <=> AMP + Palmitoyl-CoA + Diphosphate (R01280, EC 6.2.1.3). Catalysed by long-chain-fatty-acid---CoA ligase: Mnod_0297, Mnod_0805, Mnod_5833, Mnod_6458.
  Ubiquinone + NADH + H+ => Ubiquinol + NAD+. Ubiquinone + NADH + H+ + 4 H+ <=> Ubiquinol + NAD+ + 4 H+ (R11945, EC 7.1.1.2). Catalysed by NADH-quinone oxidoreductase subunit A: Mnod_4126; NADH-quinone oxidoreductase subunit B: Mnod_4127; NADH-quinone oxidoreductase subunit C: Mnod_4128; NADH-quinone oxidoreductase subunit D: Mnod_4129; NADH-quinone oxidoreductase subunit E: Mnod_4130; NADH-quinone oxidoreductase subunit F: Mnod_4131; NADH-quinone oxidoreductase subunit G: Mnod_4132; NADH-quinone oxidoreductase subunit H: Mnod_4133; NADH-quinone oxidoreductase subunit I: Mnod_4134; NADH-quinone oxidoreductase subunit J: Mnod_4135; NADH-quinone oxidoreductase subunit K: Mnod_4136; NADH-quinone oxidoreductase subunit L: Mnod_4137; NADH-quinone oxidoreductase subunit M: Mnod_4138; NADH-quinone oxidoreductase subunit N: Mnod_4139.
  D-Ribose 5-phosphate <=> 5-Phospho-alpha-D-ribose 1-diphosphate. ATP + D-Ribose 5-phosphate <=> AMP + 5-Phospho-alpha-D-ribose 1-diphosphate (R01049, EC 2.7.6.1). Catalysed by ribose-phosphate pyrophosphokinase: Mnod_6610.
  Thiosulfate <=> Sulfate. Thiosulfate + 5 H2O + 8 Ferricytochrome c <=> 2 Sulfate + 8 Ferrocytochrome c + 10 H+ (R10151). Catalysed by L-cysteine S-thiosulfotransferase: putative diheme cytochrome c (Mnod_7671); L-cysteine S-thiosulfotransferase: Mnod_7668; sulfane dehydrogenase subunit SoxC: Mnod_8677; sulfur-oxidizing protein SoxY: Mnod_5984, Mnod_7669; sulfur-oxidizing protein SoxZ: Mnod_7670; S-disulfanyl-L-cysteine oxidoreductase SoxD: Mnod_8678.
  Salicylate <=> 2,5-Dihydroxybenzoate. Salicylate + NADH + Oxygen + H+ <=> 2,5-Dihydroxybenzoate + NAD+ + H2O (R07709, EC 1.14.13.172). Catalysed by naphthalene 1,2-dioxygenase ferredoxin reductase component: Mnod_0136.
  Salicylate <=> 2,5-Dihydroxybenzoate. Salicylate + NADPH + Oxygen + H+ <=> 2,5-Dihydroxybenzoate + NADP+ + H2O (R07710, EC 1.14.13.172). Catalysed by naphthalene 1,2-dioxygenase ferredoxin reductase component: Mnod_0136.
  Hydrogen sulfide <=> Sulfur. Hydrogen sulfide + 2 Ferricytochrome c <=> Sulfur + 2 Ferrocytochrome c + 2 H+ (R09499, EC 1.8.2.3). Catalysed by sulfide dehydrogenase [flavocytochrome c] flavoprotein chain: Mnod_4566; cytochrome subunit of sulfide dehydrogenase: Mnod_4567.
  2-Oxoadipate <=> Glutaryl-CoA. 2-Oxoadipate + CoA + NAD+ <=> Glutaryl-CoA + CO2 + NADH + H+ (R01933, EC 1.2.1.-). Catalysed by dihydrolipoyl dehydrogenase: Mnod_1130, Mnod_6519, Mnod_7193; 2-oxoglutarate dehydrogenase E2 component (dihydrolipoamide succinyltransferase): Mnod_1128.
  3-Dehydroshikimate <=> 3,4-Dihydroxybenzoate. 3-Dehydroshikimate <=> 3,4-Dihydroxybenzoate + H2O (R01627, EC 4.2.1.118). Catalysed by 3-dehydroshikimate dehydratase: Mnod_0122.

This pathway is Metabolic pathways - Methylobacterium nodulans.
KEGG pathway mno01100
